Methionine and cysteine metabolism in Enterococcus faecium ERV1
Subsystem of AGORA2 Enterococcus faecium ERV1, a genome-scale metabolic model of Enterococcus faecium ERV1, version 2.01. It holds 19 reactions and 35 genes.

- 5 Methyltetrahydropteroyltri L glutamate + S-Adenosyl-L-homocysteine + H+ ⇌ S-Adenosyl-L-methionine + Tetrahydropteroyltri L glutamate in the cytosol. Methyltransferase (EC 2.1.1.-), encoded by E6A31_RS03090.
- 3 S-Adenosyl-L-methionine ⇌ 3 5-Methylthioadenosine + 4 H+ + Nicotianamine in the cytosol. S-adenosyl-L-methionine:S-adenosyl-L-methionine 3-amino-3-carboxypropyltransferase, encoded by E6A31_RS02035 or HMPREF1361_RS06205.
- S-Adenosyl-L-homocysteine + H2O ⇌ Adenosine + L-homocysteine in the cytosol. Adenosylhomocysteinase (EC 3.3.1.1), encoded by HMPREF1361_RS13500 or HMPREF1361_RS09920 or WP_002286292.1 or E6A31_RS02330 or E6A31_RS02235 or E6A31_RS06975.
- L-homocysteine + L-serine → L-cystathionine + H2O in the cytosol. Cystathionine Beta-Synthase (EC 4.2.1.22), encoded by 1134819.3.1271_5.peg or 1134819.3.2806_8.peg.
- L-cystathionine + H2O → 2-Oxobutanoate + L-cysteine + Ammonium in the cytosol. Cystathionine G-Lyase (EC 4.4.1.1), encoded by HMPREF1361_RS13700.
- H2O + O-Succinyl-L-homoserine ⇌ 2-Oxobutanoate + H+ + Ammonium + Succinate in the cytosol. O-succinylhomoserine lyase (elimination), reversible (EC 4.2.99.9), encoded by WP_002289438.1.
- L-cysteine + O-Succinyl-L-homoserine ⇌ L-cystathionine + H+ + Succinate in the cytosol. O-succinylhomoserine lyase reversible (EC 4.2.99.9), encoded by WP_002289438.1.
- L-cysteine + H2O → Hydrogen sulfide + Ammonium + Pyruvate in the cytosol. Cysteine Desulfhydrase (EC 4.4.1.1), encoded by HMPREF1361_RS13700.
- O-Acetyl-L-serine + Hydrogen sulfide → Acetate + L-cysteine + H+ in the cytosol. cysteine synthase (EC 2.5.1.47), encoded by 1134819.3.1271_5.peg or 1134819.3.2806_8.peg.
- O-Acetyl-L-serine + Reduced thioredoxin + thiosulfate(2-) ⇌ Acetate + L-cysteine + H+ + Sulfite + Oxidized thioredoxin in the cytosol. cysteine synthase (Thiosulfate) (EC 2.5.1.47), encoded by HMPREF1361_RS06205 or E6A31_RS02035.
- 3-Sulfolactate ⇌ H+ + Pyruvate + Sulfite in the cytosol. 3-sulfolactate bisulfite-lyase, encoded by WP_002289210.1 or HMPREF1361_RS03255 or E6A31_RS07350 or gloA.
- L-Methionine Sulfoxide + Reduced thioredoxin ⇌ H2O + L-methionine + Oxidized thioredoxin in the cytosol. L-methionine-S-oxide reductase, reversible (EC 1.8.4.13, 1.8.4.14), encoded by HMPREF1361_RS12705 or HMPREF1361_RS13140 or HMPREF1361_RS07825 or HMPREF1361_RS01785.
- ATP + H2O + L-methionine → S-Adenosyl-L-methionine + phosphate + Diphosphate in the cytosol. Methionine Adenosyltransferase (EC 2.5.1.6), encoded by HMPREF1361_RS12240.
- 5 Methyltetrahydropteroyltri L glutamate + L-homocysteine → L-methionine + Tetrahydropteroyltri L glutamate in the cytosol. 5 methyltetrahydropteroyltriglutamate homocysteine S methyltransferase (EC 2.1.1.14), encoded by 1134819.3.197_20.peg or 1134819.3.560_20.peg.
- S-Adenosyl-L-homocysteine + H2O ⇌ Adenine + S-Ribosyl-L-homocysteine in the cytosol. S-adenosylhomocysteine nucleosidase reversible (EC 3.2.2.9), encoded by HMPREF1361_RS05430 and HMPREF1361_RS05430.
- S-Ribosyl-L-homocysteine → 4,5-dihydroxy-2,3-pentanedione + L-homocysteine in the cytosol. S-ribosylhomocysteine cleavage enzyme (EC 4.4.1.21), encoded by HMPREF1361_RS13705.
- 3-Mercaptolactate + NAD+ ⇌ H+ + 3-mercaptopyruvate + NADH in the cytosol. 3-Mercaptolactate:NAD+ Oxidoreductase (EC 1.1.1.27), encoded by HMPREF1361_RS00060 or E6A31_RS06465 or HMPREF1361_RS03080 or E6A31_RS12500.
- Acetyl-CoA + L-serine → O-Acetyl-L-serine + CoA in the cytosol. Serine acetyltransferase (EC 2.3.1.30), encoded by 1134819.3.1737_2.peg or 1134819.3.1758_1.peg or 1134819.3.2799_3.peg.
- L-serine → Ammonium + Pyruvate in the cytosol. L-Serine Ammonia-Lyase Ec:4.3.1.17, encoded by HMPREF1361_RS04580 and HMPREF1361_RS04575.

Genes: E6A31_RS03090, HMPREF1361_RS13500, HMPREF1361_RS09920, WP_002286292.1, E6A31_RS02330, E6A31_RS02235, E6A31_RS06975, HMPREF1361_RS05430, E6A31_RS02035, HMPREF1361_RS06205, HMPREF1361_RS13700, 1134819.3.1271_5.peg, 1134819.3.2806_8.peg, HMPREF1361_RS00060, E6A31_RS06465, HMPREF1361_RS03080, E6A31_RS12500, HMPREF1361_RS12240, HMPREF1361_RS12705, HMPREF1361_RS13140, HMPREF1361_RS07825, HMPREF1361_RS01785, 1134819.3.197_20.peg, 1134819.3.560_20.peg, HMPREF1361_RS13705, 1134819.3.1737_2.peg, 1134819.3.1758_1.peg, 1134819.3.2799_3.peg, WP_002289438.1, WP_002289210.1, HMPREF1361_RS03255, E6A31_RS07350, gloA, HMPREF1361_RS04580, HMPREF1361_RS04575